Pentose and glucuronate interconversions in Enterococcus faecium EnGen0377
Subsystem of AGORA2 Enterococcus faecium EnGen0377, a genome-scale metabolic model of Enterococcus faecium EnGen0377, version 2.01. It holds 23 reactions and 34 genes.

1. D-Arabinonate hydro-lyase (ABNTHL)
   D-Arabinonate ⇌ 2-Dehydro-3-deoxy-D-xylonate + Water  (cytosol)
   Genes: WP_002287570.1

2. L-arabinitol:NADP oxidoreductase (ABTOXy), EC 1.1.1.21
   L-arabinitol + Nicotinamide adenine dinucleotide phosphate ⇌ L-arabinose + proton + Nicotinamide adenine dinucleotide phosphate - reduced  (cytosol)
   Genes: I577_RS10825

3. L-arabinose isomerase (ARAI), EC 5.3.1.4
   L-arabinose ⇌ L-Ribulose  (cytosol)
   Genes: (I577_RS17695 or araA [WP_002287282.1]) or (manA [WP_002294110.1] or I577_RS17620)

4. altronate hydrolase (ALTRH), EC 4.2.1.7
   D-Altronate → 2-Dehydro-3-deoxy-D-gluconate + Water  (cytosol)
   Genes: E6A31_RS12030 [WP_002286002.1]

5. 2-dehydro-3-deoxygluconokinase (DDGLK), EC 2.7.1.178, 2.7.1.45
   2-Dehydro-3-deoxy-D-gluconate + ATP → 2-Dehydro-3-deoxy-D-gluconate 6-phosphate + ADP + proton  (cytosol)
   Genes: I577_RS10785

6. 2-deoxy-D-gluconate 3-dehydrogenase (DGC3D2)
   2-Dehydro-3-deoxy-D-gluconate + Nicotinamide adenine dinucleotide ⇌ 2,5-Diketo-3-deoxy-D-gluconate + proton + Nicotinamide adenine dinucleotide - reduced  (cytosol)
   Genes: I577_RS07260

7. 2-deoxy-D-gluconate 3-dehydrogenase (DOGDH)
   2-Deoxy-D-gluconate + Nicotinamide adenine dinucleotide ⇌ 3-Dehydro-2-deoxy-D-gluconate + proton + Nicotinamide adenine dinucleotide - reduced  (cytosol)
   Genes: I577_RS07260

8. GDP-L-galactose phosphorylase (GDPGALP)
   hydrogenphosphate + GDP-L-galactose ⇌ D-galactopyranose 1-phosphate + GDP + proton  (cytosol)
   Genes: WP_002294414.1

9. D-Gluconate:NAD+ 5-oxidoreductase (GLCNOR)
   D-gluconate + Nicotinamide adenine dinucleotide ⇌ 5-Dehydro-D-gluconate + proton + Nicotinamide adenine dinucleotide - reduced  (cytosol)
   Genes: E6A31_RS01095 [WP_033582433.1]

10. D-Galactono-1,4-lactone hydroxyacylhydrolase (GLHAH)
   gamma-D-Galactonolactone + Water ⇌ D-Galactonate + proton  (cytosol)
   Genes: pth [WP_002287401.1]

11. ATP:D-galacturonate 1-phosphotransferase (GLRNTPT)
   ATP + D-Galacturonate ⇌ ADP + D-Galacturonate 1-phosphate  (cytosol)
   Genes: udk [WP_002289751.1]

12. glucuronate isomerase (D-glucuronate) (GUI1), EC 5.3.1.12
   D-glucuronate ⇌ D-Fructuronate  (cytosol)
   Genes: I577_RS09730 or uxaC [WP_002303177.1]

13. Mannonate oxidoreductase (MANAO), EC 1.1.1.57
   D-Mannonate + Nicotinamide adenine dinucleotide ⇌ D-Fructuronate + proton + Nicotinamide adenine dinucleotide - reduced  (cytosol)
   Genes: I577_RS12635

14. glucuronate isomerase (D-galacturonate) (GUI2), EC 5.3.1.12
   D-Galacturonate ⇌ D-Tagaturonate  (cytosol)
   Genes: I577_RS09730 or uxaC [WP_002303177.1]

15. tagaturonate reductase (TAGURr), EC 1.1.1.58
   D-Altronate + Nicotinamide adenine dinucleotide ⇌ proton + Nicotinamide adenine dinucleotide - reduced + D-Tagaturonate  (cytosol)
   Genes: I577_RS09720

16. D-mannonate hydrolyase (MNNH), EC 4.2.1.8
   D-Mannonate → 2-Dehydro-3-deoxy-D-gluconate + Water  (cytosol)
   Genes: uxuA [WP_002303246.1] or uxuA [WP_002296654.1] or I577_RS12630 or I577_RS12920

17. L-ribulose-5-phosphate 3-epimerase (RB5PE), EC 5.1.3.22, 5.-.-.-
   L-Ribulose 5-phosphate ⇌ L-Xylulose 5-phosphate  (cytosol)
   Genes: 1138939.4.1135_38.peg or 1138939.4.2504_38.peg

18. L-ribulose-phosphate 4-epimerase (RBP4E), EC 5.1.3.4
   L-Ribulose 5-phosphate ⇌ D-xylulose 5-phosphate(2-)  (cytosol)
   Genes: I577_RS10675 or E6A31_RS10670 [WP_002287284.1] or I577_RS16775 or I577_RS17700

19. UDP galactose:undecaprenyl-phosphate galactose phosphotransferase (UCPGPT)
   Undecaprenyl phosphate + UDP-D-galactose(2-) ⇌ alpha-D-Galactosyl-diphosphoundecaprenol + UMP  (cytosol)
   Genes: I577_RS14660 or I577_RS10065

20. UDP-L-arabinose 4-epimerase (UDPAE)
   UDP-L-arabinose ⇌ UDP-alpha-D-xylose(2-)  (cytosol)
   Genes: E6A31_RS06845 [WP_002287767.1] or WP_002289253.1

21. UDP-glucose 4,6-hydro-lyase (UDP-4-dehydro-6-deoxy-D-glucose-forming) (UDPG46HL)
   UDPglucose ⇌ Water + UDP-4-dehydro-6-deoxy-D-glucose  (cytosol)
   Genes: uxuA [WP_002303246.1] or I577_RS12920 or I577_RS12630 or uxuA [WP_002296654.1]

22. UDPglucoseNAD+ oxidoreductase (UDPGDr), EC 1.1.1.22
   Water + 2 Nicotinamide adenine dinucleotide + UDPglucose ⇌ 3 proton + 2 Nicotinamide adenine dinucleotide - reduced + UDP-D-glucuronate  (cytosol)
   Genes: WP_002312259.1 or I577_RS14655

23. xylose isomerase (XYLI1), EC 5.3.1.5
   aldehydo-D-xylose ⇌ D-xylulose  (cytosol)
   Genes: E6A31_RS08105 [WP_002288574.1] or I577_RS14040

Genes: WP_002287570.1, I577_RS10825, E6A31_RS12030, I577_RS17695, araA, manA, I577_RS17620, I577_RS10785, I577_RS07260, WP_002294414.1, E6A31_RS01095, pth, udk, I577_RS09730, uxaC, I577_RS12635, uxuA, I577_RS12630, I577_RS12920, 1138939.4.1135_38.peg, 1138939.4.2504_38.peg, I577_RS10675, E6A31_RS10670, I577_RS16775, I577_RS17700, I577_RS09720, I577_RS14660, I577_RS10065, E6A31_RS06845, WP_002289253.1, WP_002312259.1, I577_RS14655, E6A31_RS08105, I577_RS14040